Gut microbiome atlas model msp_1111: Propanoate metabolism
Organism: [Clostridium] sp. CAG:568 (metagenomic species pangenome msp_1111)
4 reactions.
The model file names no subsystems; reactions are grouped by the subsystem or pathway that their identifiers have in BiGG, VMH, KEGG or MetaCyc, so a group may be only a fragment of its pathway.

1. acetyl-CoA:phosphate acetyltransferase (rxn00670), EC 2.3.1.8
   Phosphate + H+ + Propionyl-CoA ⇌ CoA + Propionyl phosphate  (cytosol)

2. ATP:acetate phosphotransferase (rxn00985), EC 2.7.2.1, 2.7.2.15
   ADP + Propionyl phosphate → ATP + H+ + Propionate  (cytosol)

3. 2-Hydroxybutyrate:NAD+ oxidoreductase (rxn00741), EC 1.1.1.27
   NADH + H+ + 2-Oxobutyrate → NAD + 2-Hydroxybutyrate  (cytosol)

4. Propane-1,3-diol:NAD+ 1-oxidoreductase (rxn01710), EC 1.1.1.202
   NADH + H+ + Propanal → NAD + Optal  (cytosol)